One subsystem of Bacteria_sp_5 (MetabioinfomicsLab/Sanguineti_2025_code), a genome-scale metabolic model of an organism or community that the file does not name: 14 reactions and 2 genes.

1. glutathione gamma-glutamylaminopeptidase, EC 3.4.19.13
   H2O + GSH → L-Glutamate + Cys-Gly  (cytosol)
   Genes: mca_mca_bin_89263_contig_100947_256_1719

2. leukotriene-C4 hydrolase, EC 2.3.2.2
   H2O + Leukotriene C4 ⇌ L-Glutamate + LTD4  (cytosol)

3. (5-Glutamyl)-peptide:amino-acid 5-glutamyltransferase, EC 2.3.2.2
   L-Glutamate + L-3-Cyanoalanine ⇌ H2O + gamma-Glutamyl-beta-cyanoalanine  (cytosol)
   Genes: mca_mca_bin_89263_contig_100947_256_1719

4. gamma-glutamyltranspeptidase family protein, EC 2.3.2.2
   H+ + L-Glutamate + L-3-Cyanoalanine → H2O + CO2 + gamma-Glutamyl-3-aminopropiononitrile  (cytosol)
   Genes: mca_mca_bin_89263_contig_100947_256_1719

5. gamma-Glutamyl-beta-aminopropiononitrile amidohydrolase, EC 2.3.2.2
   L-Glutamate + 3-Aminopropiononitrile ⇌ H2O + gamma-Glutamyl-3-aminopropiononitrile  (cytosol)
   Genes: mca_mca_bin_89263_contig_100947_256_1719

6. (5-Glutamyl)-peptide:amino-acid 5-glutamyltransferase, EC 2.3.2.2
   Leukotriene C4 + Amino acid ⇌ LTD4 + 5-L-Glutamyl amino acid  (cytosol)
   Genes: mca_mca_bin_89263_contig_100947_256_1719

7. (5-L-glutamyl)-peptide:amino-acid 5-glutamyltransferase, EC 2.3.2.2
   H+ + (5-L-Glutamyl)-peptide + Amino acid ⇌ Peptide + 5-L-Glutamyl amino acid  (cytosol)
   Genes: mca_mca_bin_89263_contig_100947_256_1719

8. (5-L-glutamyl)-peptide:taurine 5-glutamyltransferase, EC 2.3.2.2
   H+ + Taurine + (5-L-Glutamyl)-peptide ⇌ 5-Glutamyl-taurine + Peptide  (cytosol)
   Genes: mca_mca_bin_89263_contig_100947_256_1719

9. (5-L-glutamyl)-peptide:Se-Methylselenocysteine 5-glutamyltransferase, EC 2.3.2.2
   H+ + (5-L-Glutamyl)-peptide + Se-Methylselenocysteine ⇌ Peptide + 5-L-Glutamyl-Se-methylselenocysteine  (cytosol)
   Genes: mca_mca_bin_89263_contig_100947_256_1719

10. L-cysteinylglycine dipeptidase, EC 3.4.11.1, 3.4.1.1
   H2O + Cys-Gly → L-Cysteine + Glycine  (cytosol)
   Genes: mca_mca_bin_89263_contig_155553_2838_1945

11. rxn12003, EC 3.4.11.1, 3.4.1.1
   H2O + R-S-Cysteinylglycine ⇌ H+ + Glycine + R-S-Alanine  (cytosol)
   Genes: mca_mca_bin_89263_contig_155553_2838_1945

12. glutathione:L-amino-acid 5-glutamyltransferase, EC 2.3.2.2
   GSH + L-Amino acid ⇌ Cys-Gly + (5-L-Glutamyl)-L-amino acid  (cytosol)
   Genes: mca_mca_bin_89263_contig_100947_256_1719

13. gamma-glutamyltranspeptidase family protein, EC 2.3.2.2
   H2O + R-S-Glutathione → L-Glutamate + R-S-Alanylglycine  (cytosol)
   Genes: mca_mca_bin_89263_contig_100947_256_1719

14. (5-Glutamyl)-peptide:amino-acid 5-glutamyltransferase, EC 2.3.2.2
   H2O + H+ + R-S-Glutathione → L-Glutamate + R-S-Cysteinylglycine  (cytosol)
   Genes: mca_mca_bin_89263_contig_100947_256_1719

Subsystem: map00480